A KEGG organism pathway
Organism: Corynebacterium diphtheriae HC04 (Prokaryotes > Bacteria > Actinomycetota > Corynebacterium) (part 5 of 5)
Genes are placed on KEGG's reference pathway by orthology. The organism may not use every step.

[Further reactions]
* Protoporphyrin <=> Magnesium protoporphyrin. ATP + Protoporphyrin + Magnesium cation + H2O <=> ADP + Orthophosphate + Magnesium protoporphyrin + 2 H+ (R03877, EC 6.6.1.1). Catalysed by magnesium chelatase subunit I: chlI2 (CDHC04_1412).
* Heme <=> Heme O. Heme + H2O + trans,trans-Farnesyl diphosphate <=> Heme O + Diphosphate (R07411, EC 2.5.1.141). Catalysed by heme o synthase: ctaB (CDHC04_1211).
* Heme O <=> Heme A. Heme O + H2O + 2 Acceptor <=> Heme A + 2 Reduced acceptor (R07412, EC 1.17.99.9). Catalysed by heme a synthase: ctaA (CDHC04_1210).
* Heme <=> Biliverdin. Heme + 6 Reduced ferredoxin + 3 Oxygen + 6 H+ <=> Biliverdin + Fe2+ + CO + 6 Oxidized ferredoxin + 3 H2O (R11579, EC 1.14.15.20). Catalysed by heme oxygenase (biliverdin-producing, ferredoxin): hmuO (CDHC04_1567).
* Hydroxyproline <=> L-1-Pyrroline-3-hydroxy-5-carboxylate. Hydroxyproline + NAD+ <=> L-1-Pyrroline-3-hydroxy-5-carboxylate + NADH + H+ (R03291, EC 1.5.1.2). Catalysed by pyrroline-5-carboxylate reductase: proC.
* Hydroxyproline <=> L-1-Pyrroline-3-hydroxy-5-carboxylate. Hydroxyproline + NADP+ <=> L-1-Pyrroline-3-hydroxy-5-carboxylate + NADPH + H+ (R03293, EC 1.5.1.2). Catalysed by pyrroline-5-carboxylate reductase: proC.
* alpha-D-Ribose 1-phosphate <=> D-Ribose 5-phosphate (R01057, EC 5.4.2.2). Catalysed by phosphoglucomutase: pgm.
* UMP <=> UTP. UTP + H2O <=> UMP + Diphosphate (R00662, EC 3.6.1.-). Catalysed by nucleoside triphosphate pyrophosphatase: maf.
* UMP <=> Uridine. UMP + H2O <=> Uridine + Orthophosphate (R00963, EC 3.1.3.5). Catalysed by 5'-nucleotidase: CDHC04_1591.
* UMP <=> Uracil. UMP + Diphosphate <=> Uracil + 5-Phospho-alpha-D-ribose 1-diphosphate (R00966, EC 2.4.2.9). Catalysed by uracil phosphoribosyltransferase: upp (CDHC04_0549); pyrimidine operon attenuation protein / uracil phosphoribosyltransferase: pyrR (CDHC04_1245).
* Thiamin diphosphate <=> Thiamin monophosphate. Thiamin diphosphate + H2O <=> Thiamin monophosphate + Orthophosphate (R00615, EC 3.6.1.-). Catalysed by ribosome biogenesis GTPase / thiamine phosphate phosphatase: CDHC04_0609.
* Thiamin diphosphate <=> Thiamin triphosphate. Thiamin diphosphate + ADP <=> Thiamin triphosphate + AMP (R11319, EC 2.7.4.3). Catalysed by adenylate kinase: adk.
* Inositol 1-phosphate <=> myo-Inositol. Inositol 1-phosphate + H2O <=> myo-Inositol + Orthophosphate (R01185, EC 3.1.3.25). Catalysed by myo-inositol-1(or 4)-monophosphatase: suhB, impA.
* 1-Phosphatidyl-D-myo-inositol <=> Phosphatidyl-myo-inositol monomannoside. GDP-D-mannose + 1-Phosphatidyl-D-myo-inositol <=> GDP + Phosphatidyl-myo-inositol monomannoside (R12038, EC 2.4.1.345). Catalysed by phosphatidyl-myo-inositol alpha-mannosyltransferase: pimA (CDHC04_1306).
* Triacylated phosphatidyl-myo-inositol monomannoside <=> Triacylated phosphatidyl-myo-inositol dimannoside. GDP-D-mannose + Triacylated phosphatidyl-myo-inositol monomannoside <=> GDP + Triacylated phosphatidyl-myo-inositol dimannoside (R12041, EC 2.4.1.346). Catalysed by phosphatidyl-myo-inositol dimannoside synthase: pimB' (CDHC04_1532).
* Phosphatidyl-myo-inositol monomannoside <=> Phosphatidyl-myo-inositol dimannoside. GDP-D-mannose + Phosphatidyl-myo-inositol monomannoside <=> GDP + Phosphatidyl-myo-inositol dimannoside (R12040, EC 2.4.1.346). Catalysed by phosphatidyl-myo-inositol dimannoside synthase: pimB'.
* 2-Polyprenyl-6-methoxy-1,4-benzoquinone <=> 2-Polyprenyl-3-methyl-6-methoxy-1,4-benzoquinone. 2-Polyprenyl-6-methoxy-1,4-benzoquinone + S-Adenosyl-L-methionine <=> 2-Polyprenyl-3-methyl-6-methoxy-1,4-benzoquinone + S-Adenosyl-L-homocysteine (R08774). Catalysed by demethylmenaquinone methyltransferase / 2-methoxy-6-polyprenyl-1,4-benzoquinol methylase: ubiE.
* Links Ubiquinol and Ubiquinone. 2 Ubiquinol + Oxygen + 4 H+ <=> 2 Ubiquinone + 2 H2O + 4 H+ (R11325, EC 7.1.1.7). Catalysed by cytochrome bd ubiquinol oxidase subunit I: CDHC04_1787; cytochrome bd ubiquinol oxidase subunit II: CDHC04_1788.
* meso-2,6-Diaminoheptanedioate <=> UDP-N-acetylmuramoyl-L-alanyl-gamma-D-glutamyl-meso-2,6-diaminopimelate. ATP + UDP-N-acetylmuramoyl-L-alanyl-D-glutamate + meso-2,6-Diaminoheptanedioate <=> ADP + Orthophosphate + UDP-N-acetylmuramoyl-L-alanyl-gamma-D-glutamyl-meso-2,6-diaminopimelate (R02788, EC 6.3.2.13). Catalysed by UDP-N-acetylmuramoyl-L-alanyl-D-glutamate--2,6-diaminopimelate ligase: murE (CDHC04_1515).
* UDP-N-acetylmuramoyl-L-alanyl-gamma-D-glutamyl-meso-2,6-diaminopimelate <=> UDP-N-acetylmuramoyl-L-alanyl-D-glutamyl-6-carboxy-L-lysyl-D-alanyl-D-alanine. ATP + UDP-N-acetylmuramoyl-L-alanyl-gamma-D-glutamyl-meso-2,6-diaminopimelate + D-Alanyl-D-alanine <=> ADP + Orthophosphate + UDP-N-acetylmuramoyl-L-alanyl-D-glutamyl-6-carboxy-L-lysyl-D-alanyl-D-alanine (R04617, EC 6.3.2.10). Catalysed by UDP-N-acetylmuramoyl-tripeptide--D-alanyl-D-alanine ligase: murF (CDHC04_1514).
* UDP-N-acetylmuramoyl-L-alanyl-D-glutamyl-6-carboxy-L-lysyl-D-alanyl-D-alanine <=> Undecaprenyl-diphospho-N-acetylmuramoyl-L-alanyl-D-glutamyl-meso-2,6-diaminopimeloyl-D-alanyl-D-alanine. UDP-N-acetylmuramoyl-L-alanyl-D-glutamyl-6-carboxy-L-lysyl-D-alanyl-D-alanine + di-trans,poly-cis-Undecaprenyl phosphate <=> UMP + Undecaprenyl-diphospho-N-acetylmuramoyl-L-alanyl-D-glutamyl-meso-2,6-diaminopimeloyl-D-alanyl-D-alanine (R05630, EC 2.7.8.13). Catalysed by phospho-N-acetylmuramoyl-pentapeptide-transferase: mraY (CDHC04_1513).
* Undecaprenyl-diphospho-N-acetylmuramoyl-L-alanyl-D-glutamyl-meso-2,6-diaminopimeloyl-D-alanyl-D-alanine <=> Undecaprenyl-diphospho-N-acetylmuramoyl-(N-acetylglucosamine)-L-alanyl-D-glutamyl-meso-2,6-diaminopimeloyl-D-alanyl-D-alanine. Undecaprenyl-diphospho-N-acetylmuramoyl-L-alanyl-D-glutamyl-meso-2,6-diaminopimeloyl-D-alanyl-D-alanine + UDP-N-acetyl-alpha-D-glucosamine <=> Undecaprenyl-diphospho-N-acetylmuramoyl-(N-acetylglucosamine)-L-alanyl-D-glutamyl-meso-2,6-diaminopimeloyl-D-alanyl-D-alanine + UDP (R05032, EC 2.4.1.227). Catalysed by UDP-N-acetylglucosamine--N-acetylmuramyl-(pentapeptide) pyrophosphoryl-undecaprenol N-acetylglucosamine transferase: murG (CDHC04_1510).
* Sucrose <=> D-Glucose + D-Fructose. Sucrose + H2O <=> D-Fructose + D-Glucose (R00801, EC 3.2.1.20, 3.2.1.26). Catalysed by alpha-glucosidase: CDHC04_0435; beta-fructofuranosidase: CDHC04_0903.
* UDP-glucose <=> alpha,alpha'-Trehalose 6-phosphate. UDP-glucose + alpha-D-Glucose 6-phosphate <=> UDP + alpha,alpha'-Trehalose 6-phosphate (R02737, EC 2.4.1.15). Catalysed by trehalose 6-phosphate synthase: otsA (CDHC04_1835).
* alpha,alpha'-Trehalose 6-phosphate <=> alpha,alpha-Trehalose. alpha,alpha'-Trehalose 6-phosphate + H2O <=> alpha,alpha-Trehalose + Orthophosphate (R02778, EC 3.1.3.12). Catalysed by trehalose 6-phosphate phosphatase: otsB (CDHC04_1837).
* 3-Hydroxyanthranilate <=> Cinnavalininate. 2 3-Hydroxyanthranilate + 4 Oxygen <=> Cinnavalininate + 2 Superoxide + 2 Hydrogen peroxide + 2 H+ (R02670, EC 1.11.1.6). Catalysed by catalase: katA (CDHC04_0197).
* Nicotinate D-ribonucleotide <=> Nicotinate. Nicotinate D-ribonucleotide + Diphosphate + ADP + Orthophosphate <=> Nicotinate + 5-Phospho-alpha-D-ribose 1-diphosphate + ATP + H2O + H+ (R01724, EC 6.3.4.21). Catalysed by nicotinate phosphoribosyltransferase: CDHC04_1739.
* Nicotinate <=> Nicotinamide. Nicotinamide + H2O <=> Nicotinate + Ammonia (R01268, EC 3.5.1.19). Catalysed by nicotinamidase/pyrazinamidase: CDHC04_1721.
* Nicotinate D-ribonucleotide <=> Deamino-NAD+. Deamino-NAD+ + H2O <=> AMP + Nicotinate D-ribonucleotide (R03004, EC 3.6.1.22). Catalysed by NAD+ diphosphatase: nudC (CDHC04_0626).
* Nicotinate D-ribonucleotide <=> Nicotinate D-ribonucleoside. Nicotinate D-ribonucleotide + H2O <=> Nicotinate D-ribonucleoside + Orthophosphate (R03346, EC 3.1.3.5). Catalysed by 5'-nucleotidase: CDHC04_1591.
* Nicotinate D-ribonucleoside <=> Nicotinate. Nicotinate D-ribonucleoside + Orthophosphate <=> Nicotinate + alpha-D-Ribose 1-phosphate + H+ (R02295, EC 2.4.2.1). Catalysed by purine-nucleoside phosphorylase: deoD.
* NAD+ <=> NADP+. ATP + NAD+ <=> ADP + NADP+ (R00104, EC 2.7.1.23). Catalysed by NAD+ kinase: ppnK (CDHC04_1095).
* dGDP <=> dGTP. dGTP + Pyruvate <=> dGDP + Phosphoenolpyruvate (R01858, EC 2.7.1.40). Catalysed by pyruvate kinase: pyk.
* dGDP <=> dGMP. ATP + dGMP <=> ADP + dGDP (R02090, EC 2.7.4.8). Catalysed by guanylate kinase: gmk.
* dCDP <=> dCMP. ATP + dCMP <=> ADP + dCDP (R01665, EC 2.7.4.25). Catalysed by CMP/dCMP kinase: cmk.
* L-Alanine <=> D-Alanine (R00401, EC 5.1.1.1). Catalysed by alanine racemase: alr (CDHC04_0473).
* Indole <=> L-Tryptophan. L-Serine + Indole <=> L-Tryptophan + H2O (R00674, EC 4.2.1.20). Catalysed by tryptophan synthase alpha chain: trpA; tryptophan synthase beta chain: trpB1, trpB2.
* Pyridoxamine phosphate <=> Pyridoxamine. ATP + Pyridoxamine <=> ADP + Pyridoxamine phosphate (R02493, EC 2.7.1.35). Catalysed by pyridoxine kinase: CDHC04_1612.
* D-Gluconic acid <=> 6-Phospho-D-gluconate. ATP + D-Gluconic acid <=> ADP + 6-Phospho-D-gluconate (R01737, EC 2.7.1.12). Catalysed by gluconokinase: gntK (CDHC04_0171).
* O-Phospho-L-serine <=> L-Cysteine. O-Phospho-L-serine + Hydrogen sulfide <=> L-Cysteine + Orthophosphate (R07274, EC 2.5.1.47). Catalysed by cysteine synthase: cysK.
* dTTP <=> dTMP. dTTP + H2O <=> dTMP + Diphosphate (R11323, EC 3.6.1.-). Catalysed by nucleoside triphosphate pyrophosphatase: maf.
* Thymidine <=> dTMP. dTMP + H2O <=> Thymidine + Orthophosphate (R01569, EC 3.1.3.5). Catalysed by 5'-nucleotidase: CDHC04_1591.
* 7,8-Diaminononanoate <=> 8-Amino-7-(carboxyamino)nonanoate. 7,8-Diaminononanoate + CO2 <=> 8-Amino-7-(carboxyamino)nonanoate (R12933, EC 6.3.3.3). Catalysed by dethiobiotin synthetase: bioD1, bioD.
* Biotin <=> Biotinyl-5'-AMP. ATP + Biotin <=> Diphosphate + Biotinyl-5'-AMP (R01074, EC 6.3.4.15). Catalysed by BirA family transcriptional regulator, biotin operon repressor / biotin---[acetyl-CoA-carboxylase] ligase: birA (CDHC04_0566).
* Biotinyl-5'-AMP <=> Holo-[carboxylase]. Biotinyl-5'-AMP + Apo-[carboxylase] <=> AMP + Holo-[carboxylase] (R05145, EC 6.3.4.15). Catalysed by BirA family transcriptional regulator, biotin operon repressor / biotin---[acetyl-CoA-carboxylase] ligase: birA.
* HCO3- <=> CO2. HCO3- + H+ <=> CO2 + H2O (R10092, EC 4.2.1.1). Catalysed by carbonic anhydrase: bca (CDHC04_1848).
* ADP-glucose <=> alpha-Maltose 1-phosphate. ADP-glucose + D-Glucose 1-phosphate <=> ADP + alpha-Maltose 1-phosphate (R11530, EC 2.4.1.342). Catalysed by alpha-maltose-1-phosphate synthase: glgA (CDHC04_0905).
* alpha-Maltose 1-phosphate <=> Amylose. alpha-Maltose 1-phosphate + Amylose(n) <=> Orthophosphate + Amylose(n+2) (R09994, EC 2.4.99.16). Catalysed by starch synthase (maltosyl-transferring): glgE (CDHC04_0981).
* Starch <=> Dextrin. Starch <=> Dextrin + Maltose (R02112, EC 3.2.1.1). Catalysed by maltose alpha-D-glucosyltransferase / alpha-amylase: CDHC04_0436.
* Maltodextrin <=> Maltose. Maltodextrin + H2O <=> Maltose (R11262, EC 3.2.1.1). Catalysed by maltose alpha-D-glucosyltransferase / alpha-amylase: CDHC04_0436.
* Maltose <=> D-Glucose. Maltose + H2O <=> 2 D-Glucose (R00028, EC 3.2.1.20). Catalysed by alpha-glucosidase: CDHC04_0435.
* Maltose <=> alpha,alpha-Trehalose (R01557, EC 5.4.99.16). Catalysed by maltose alpha-D-glucosyltransferase / alpha-amylase: CDHC04_0436.
* Maltose <=> D-Glucose. Amylose + n D-Glucose <=> n Maltose (R05196, EC 2.4.1.25). Catalysed by 4-alpha-glucanotransferase: malQ.
* Tetrahydrobiopterin <=> 7,8-Dihydrobiopterin. Tetrahydrobiopterin + NADP+ <=> 7,8-Dihydrobiopterin + NADPH + H+ (R11765, EC 1.5.1.3). Catalysed by dihydrofolate reductase: CDHC04_0745.
* Galactosylceramide <=> GM4. Galactosylceramide + N-Acetylneuraminate <=> GM4 + H2O (R04018, EC 3.2.1.18). Catalysed by sialidase-1: CDHC04_0246, nanH (CDHC04_0446).
* Reduced FMN <=> FMN. Reduced FMN + NADP+ <=> FMN + NADPH + H+ (R05706, EC 1.5.1.38). Catalysed by FMN reductase: CDHC04_1358.
* Propanoate <=> Propanoyl phosphate. ATP + Propanoate <=> ADP + Propanoyl phosphate (R01353, EC 2.7.2.1). Catalysed by acetate kinase: ackA.
* D-Tagatose 6-phosphate <=> D-Tagatose 1,6-bisphosphate. D-Tagatose 6-phosphate + ATP <=> D-Tagatose 1,6-bisphosphate + ADP (R03236, EC 2.7.1.11). Catalysed by ATP-dependent phosphofructokinase / diphosphate-dependent phosphofructokinase: pfkA.
* myo-Inositol 4-phosphate <=> myo-Inositol. myo-Inositol 4-phosphate + H2O <=> myo-Inositol + Orthophosphate (R01186, EC 3.1.3.25). Catalysed by myo-inositol-1(or 4)-monophosphatase: suhB, impA.
* 3,4-Dihydroxymandelaldehyde <=> 3,4-Dihydroxyphenylethyleneglycol. 3,4-Dihydroxyphenylethyleneglycol + NAD+ <=> 3,4-Dihydroxymandelaldehyde + NADH + H+ (R04880, EC 1.1.1.1). Catalysed by alcohol dehydrogenase, propanol-preferring: adhA.
* 3'-Phosphoadenylyl sulfate <=> Adenylyl sulfate. 3'-Phosphoadenylyl sulfate + H2O <=> Adenylyl sulfate + Orthophosphate (R00508, EC 3.1.3.7). Catalysed by 3'(2'), 5'-bisphosphate nucleotidase: cysQ (CDHC04_0747); bifunctional oligoribonuclease and PAP phosphatase NrnA: CDHC04_1396.
* UDP-L-arabinose <=> UDP-L-arabinofuranose (R09009, EC 5.4.99.9). Catalysed by UDP-galactopyranose mutase: glf.
* Raffinose <=> Melibiose. Raffinose + H2O <=> Melibiose + D-Fructose (R02410, EC 3.2.1.26). Catalysed by beta-fructofuranosidase: CDHC04_0903.
* Stachyose <=> D-Gal alpha 1->6D-Gal alpha 1->6D-Glucose. Stachyose + H2O <=> D-Gal alpha 1->6D-Gal alpha 1->6D-Glucose + D-Fructose (R03635, EC 3.2.1.26). Catalysed by beta-fructofuranosidase: CDHC04_0903.
* sn-Glycerol 3-phosphate <=> Glycerol. sn-Glycerol 3-phosphate + H2O <=> Glycerol + Orthophosphate (R00841, EC 3.1.3.21). Catalysed by glycerol-1-phosphatase: CDHC04_1093.
* sn-Glycerol 3-phosphate <=> Glycerone phosphate. sn-Glycerol 3-phosphate + NAD+ <=> Glycerone phosphate + NADH + H+ (R00842, EC 1.1.1.94). Catalysed by glycerol-3-phosphate dehydrogenase (NAD(P)+): gpsA (CDHC04_1046).
* sn-Glycerol 3-phosphate <=> Glycerone phosphate. sn-Glycerol 3-phosphate + NADP+ <=> Glycerone phosphate + NADPH + H+ (R00844, EC 1.1.1.94). Catalysed by glycerol-3-phosphate dehydrogenase (NAD(P)+): gpsA.
* sn-Glycerol 3-phosphate <=> Glycerol. ATP + Glycerol <=> ADP + sn-Glycerol 3-phosphate (R00847, EC 2.7.1.30). Catalysed by glycerol kinase: glpK (CDHC04_2144).
* sn-Glycerol 3-phosphate <=> Glycerone phosphate. sn-Glycerol 3-phosphate + FAD <=> Glycerone phosphate + FADH2 (R00848, EC 1.1.5.3). Catalysed by glycerol-3-phosphate dehydrogenase: glpD (CDHC04_2146).
* N-Acetyl-D-glucosamine 6-phosphate <=> D-Glucosamine 6-phosphate. N-Acetyl-D-glucosamine 6-phosphate + H2O <=> D-Glucosamine 6-phosphate + Acetate (R02059, EC 3.5.1.25). Catalysed by N-acetylglucosamine-6-phosphate deacetylase: CDHC04_0423.
* N-Acetyl-D-glucosamine 6-phosphate <=> N-Acetyl-D-mannosamine 6-phosphate (R02087, EC 5.1.3.9). Catalysed by N-acylglucosamine-6-phosphate 2-epimerase: CDHC04_0422.
* CDP-diacylglycerol <=> Phosphatidylglycerophosphate. CDP-diacylglycerol + sn-Glycerol 3-phosphate <=> CMP + Phosphatidylglycerophosphate (R01801, EC 2.7.8.5). Catalysed by CDP-diacylglycerol---glycerol-3-phosphate 3-phosphatidyltransferase: pgsA2 (CDHC04_1379).
* Cardiolipin <=> Phosphatidylglycerol. 2 Phosphatidylglycerol <=> Cardiolipin + Glycerol (R07390, EC 2.7.8.-). Catalysed by cardiolipin synthase A/B: cls (CDHC04_1969).
* D-Glucose 6-phosphate <=> D-Glucose. ATP + D-Glucose <=> ADP + D-Glucose 6-phosphate (R00299, EC 2.7.1.2). Catalysed by glucokinase: CDHC04_0421, glk.
* D-Glucose 6-phosphate <=> D-Fructose 6-phosphate (R00771, EC 5.3.1.9). Catalysed by glucose-6-phosphate isomerase: pgi.
* D-Glucose 6-phosphate <=> 1D-myo-Inositol 3-phosphate (R07324, EC 5.5.1.4). Catalysed by myo-inositol-1-phosphate synthase: CDHC04_0081.
* Cys-Gly <=> Glycine + L-Cysteine. Cys-Gly + H2O <=> L-Cysteine + Glycine (R00899, EC 3.4.11.1, 3.4.11.2). Catalysed by leucyl aminopeptidase: pepB (CDHC04_1549); aminopeptidase N: pepN (CDHC04_1705).
* R-S-Cysteinylglycine <=> S-Substituted L-cysteine. R-S-Cysteinylglycine + H2O <=> S-Substituted L-cysteine + Glycine (R04951, EC 3.4.11.1, 3.4.11.2). Catalysed by leucyl aminopeptidase: pepB; aminopeptidase N: pepN.
* Glutathione disulfide <=> Glutathione. Hydrogen peroxide + 2 Glutathione <=> Glutathione disulfide + 2 H2O (R00274, EC 1.11.1.9). Catalysed by glutathione peroxidase: gpx (CDHC04_1812).
* L-Asparagine <=> L-Aspartate. L-Asparagine + H2O <=> L-Aspartate + Ammonia (R00485, EC 3.5.1.1). Catalysed by L-asparaginase: CDHC04_0397, ansA (CDHC04_1500).
* L-Asparagine <=> L-Aspartate. ATP + L-Aspartate + L-Glutamine + H2O <=> AMP + Diphosphate + L-Asparagine + L-Glutamate (R00578, EC 6.3.5.4). Catalysed by asparagine synthase (glutamine-hydrolysing): ltsA (CDHC04_1542).
* ITP <=> IMP. ITP + H2O <=> IMP + Diphosphate (R00720, EC 3.6.1.66). Catalysed by XTP/dITP diphosphohydrolase: CDHC04_1731.
* ITP <=> IDP. ATP + IDP <=> ADP + ITP (R00722, EC 2.7.4.6). Catalysed by nucleoside-diphosphate kinase: ndk.
* Ethanol <=> Acetaldehyde. Ethanol + NAD+ <=> Acetaldehyde + NADH + H+ (R00754, EC 1.1.1.1). Catalysed by alcohol dehydrogenase, propanol-preferring: adhA.
* Dolichyl phosphate D-mannose <=> GDP-mannose + Dolichyl phosphate. GDP-mannose + Dolichyl phosphate <=> GDP + Dolichyl phosphate D-mannose (R01009, EC 2.4.1.83). Catalysed by dolichol-phosphate mannosyltransferase: ppm1 (CDHC04_1140).
* D-Ribose <=> D-Ribose 5-phosphate. ATP + D-Ribose <=> ADP + D-Ribose 5-phosphate (R01051, EC 2.7.1.15). Catalysed by ribokinase: rbsK (CDHC04_0561).
* O-Acetyl-L-homoserine <=> L-Homocysteine. O-Acetyl-L-homoserine + Hydrogen sulfide <=> L-Homocysteine + Acetate (R01287, EC 2.5.1.49). Catalysed by O-acetylhomoserine (thiol)-lyase: metY.
* Cob(I)alamin <=> Cobamide coenzyme. ATP + Cob(I)alamin <=> Triphosphate + Cobamide coenzyme (R01492, EC 2.5.1.17). Catalysed by cob(I)alamin adenosyltransferase: CDHC04_1776; cob(I)alamin adenosyltransferase: CDHC04_1410.
* Deoxycytidine <=> dCMP. dCMP + H2O <=> Deoxycytidine + Orthophosphate (R01664, EC 3.1.3.5). Catalysed by 5'-nucleotidase: CDHC04_1591.
* (R)-S-Lactoylglutathione <=> (R)-Lactate. (R)-S-Lactoylglutathione + H2O <=> Glutathione + (R)-Lactate (R01736, EC 3.1.2.6). Catalysed by hydroxyacylglutathione hydrolase: CDHC04_1269.
* O-Acetyl-L-homoserine <=> L-Homoserine. Acetyl-CoA + L-Homoserine <=> CoA + O-Acetyl-L-homoserine (R01776, EC 2.3.1.31). Catalysed by homoserine O-acetyltransferase/O-succinyltransferase: metX.
* O-Acetyl-L-homoserine <=> L-Homocysteine. O-Acetyl-L-homoserine + Thiosulfate + Thioredoxin + H+ <=> L-Homocysteine + Sulfite + Thioredoxin disulfide + Acetate (R02026). Catalysed by O-acetylhomoserine (thiol)-lyase: metY.
* Nicotinamide-beta-riboside <=> Nicotinamide. Nicotinamide-beta-riboside + Orthophosphate <=> Nicotinamide + alpha-D-Ribose 1-phosphate (R02294, EC 2.4.2.1). Catalysed by purine-nucleoside phosphorylase: deoD.
* Nicotinamide-beta-riboside <=> Nicotinamide D-ribonucleotide. Nicotinamide D-ribonucleotide + H2O <=> Nicotinamide-beta-riboside + Orthophosphate (R02323, EC 3.1.3.5). Catalysed by 5'-nucleotidase: CDHC04_1591.
* Nicotinamide D-ribonucleotide <=> NAD+. NAD+ + H2O <=> AMP + Nicotinamide D-ribonucleotide (R00103, EC 3.6.1.22). Catalysed by NAD+ diphosphatase: nudC.
* Nicotinamide D-ribonucleotide <=> NAD+. ATP + Nicotinamide D-ribonucleotide <=> Diphosphate + NAD+ (R00137, EC 2.7.7.18). Catalysed by nicotinate-nucleotide adenylyltransferase: nadD.
* Nicotinamide D-ribonucleotide <=> Nicotinate D-ribonucleotide. Nicotinamide D-ribonucleotide + H2O <=> Nicotinate D-ribonucleotide + Ammonia (R02322, EC 3.5.1.42). Catalysed by nicotinamide-nucleotide amidase: cinA (CDHC04_1378).
* Deoxyuridine <=> dUMP. dUMP + H2O <=> Deoxyuridine + Orthophosphate (R02102, EC 3.1.3.5). Catalysed by 5'-nucleotidase: CDHC04_1591.
* Deoxyuridine <=> Uracil. Deoxyuridine + Orthophosphate <=> Uracil + 2-Deoxy-D-ribose 1-phosphate (R02484, EC 2.4.2.1). Catalysed by purine-nucleoside phosphorylase: deoD.
* beta-D-Fructose 6-phosphate <=> alpha-D-Glucose 6-phosphate. alpha-D-Glucose 6-phosphate <=> beta-D-Fructose 6-phosphate (R02740, EC 5.3.1.9). Catalysed by glucose-6-phosphate isomerase: pgi.
* 2-Deoxy-D-ribose 5-phosphate <=> D-Glyceraldehyde 3-phosphate. 2-Deoxy-D-ribose 5-phosphate <=> D-Glyceraldehyde 3-phosphate + Acetaldehyde (R01066, EC 4.1.2.4). Catalysed by deoxyribose-phosphate aldolase: deoC (CDHC04_0189).
* 2-Deoxy-D-ribose 5-phosphate <=> Deoxyribose. 2-Deoxy-D-ribose 5-phosphate + ADP <=> Deoxyribose + ATP (R02750, EC 2.7.1.15). Catalysed by ribokinase: rbsK.
* UDP-N-acetylmuramoyl-L-alanine <=> UDP-N-acetylmuramoyl-L-alanyl-D-glutamate. ATP + UDP-N-acetylmuramoyl-L-alanine + D-Glutamate <=> ADP + Orthophosphate + UDP-N-acetylmuramoyl-L-alanyl-D-glutamate (R02783, EC 6.3.2.9). Catalysed by UDP-N-acetylmuramoylalanine--D-glutamate ligase: murD (CDHC04_1512).
* UDP-N-acetylmuramoyl-L-alanyl-gamma-D-glutamyl-L-lysine <=> UDPMurNAc(oyl-L-Ala-D-gamma-Glu-L-Lys-D-Ala-D-Ala). ATP + UDP-N-acetylmuramoyl-L-alanyl-gamma-D-glutamyl-L-lysine + D-Alanyl-D-alanine <=> ADP + Orthophosphate + UDPMurNAc(oyl-L-Ala-D-gamma-Glu-L-Lys-D-Ala-D-Ala) (R04573, EC 6.3.2.10). Catalysed by UDP-N-acetylmuramoyl-tripeptide--D-alanyl-D-alanine ligase: murF.
* UDPMurNAc(oyl-L-Ala-D-gamma-Glu-L-Lys-D-Ala-D-Ala) <=> MurAc(oyl-L-Ala-D-gamma-Glu-L-Lys-D-Ala-D-Ala)-diphospho-undecaprenol. UDPMurNAc(oyl-L-Ala-D-gamma-Glu-L-Lys-D-Ala-D-Ala) + di-trans,poly-cis-Undecaprenyl phosphate <=> UMP + MurAc(oyl-L-Ala-D-gamma-Glu-L-Lys-D-Ala-D-Ala)-diphospho-undecaprenol (R05629, EC 2.7.8.13). Catalysed by phospho-N-acetylmuramoyl-pentapeptide-transferase: mraY.
* MurAc(oyl-L-Ala-D-gamma-Glu-L-Lys-D-Ala-D-Ala)-diphospho-undecaprenol <=> Undecaprenyl-diphospho-N-acetylmuramoyl-(N-acetylglucosamine)-L-alanyl-gamma-D-glutamyl-L-lysyl-D-alanyl-D-alanine. MurAc(oyl-L-Ala-D-gamma-Glu-L-Lys-D-Ala-D-Ala)-diphospho-undecaprenol + UDP-N-acetyl-alpha-D-glucosamine <=> Undecaprenyl-diphospho-N-acetylmuramoyl-(N-acetylglucosamine)-L-alanyl-gamma-D-glutamyl-L-lysyl-D-alanyl-D-alanine + UDP (R05662, EC 2.4.1.227). Catalysed by UDP-N-acetylglucosamine--N-acetylmuramyl-(pentapeptide) pyrophosphoryl-undecaprenol N-acetylglucosamine transferase: murG.
* Undecaprenyl-diphospho-N-acetylmuramoyl-(N-acetylglucosamine)-L-alanyl-gamma-D-glutamyl-L-lysyl-D-alanyl-D-alanine <=> Undecaprenyl-diphospho-N-acetylmuramoyl-(N-acetylglucosamine)-L-alanyl-D-isoglutaminyl-L-lysyl-D-alanyl-D-alanine. ATP + Undecaprenyl-diphospho-N-acetylmuramoyl-(N-acetylglucosamine)-L-alanyl-gamma-D-glutamyl-L-lysyl-D-alanyl-D-alanine + Ammonia <=> ADP + Orthophosphate + Undecaprenyl-diphospho-N-acetylmuramoyl-(N-acetylglucosamine)-L-alanyl-D-isoglutaminyl-L-lysyl-D-alanyl-D-alanine (R05030, EC 6.3.5.13). Catalysed by lipid II isoglutaminyl synthase (glutamine-hydrolysing): CDHC04_0179; lipid II isoglutaminyl synthase (glutamine-hydrolysing): CDHC04_0180.
* XTP <=> Xanthosine 5'-phosphate. XTP + H2O <=> Xanthosine 5'-phosphate + Diphosphate (R02720, EC 3.6.1.66). Catalysed by XTP/dITP diphosphohydrolase: CDHC04_1731.
* Pantetheine <=> Pantetheine 4'-phosphate. ATP + Pantetheine <=> ADP + Pantetheine 4'-phosphate (R02971, EC 2.7.1.33). Catalysed by type I pantothenate kinase: coaA.
* 3-Mercaptolactate <=> Mercaptopyruvate. 3-Mercaptolactate + NAD+ <=> Mercaptopyruvate + NADH + H+ (R03104, EC 1.1.1.27). Catalysed by L-lactate dehydrogenase: ldh1, CDHC04_2165.
* UDP-N-acetylmuramoyl-L-alanine <=> UDP-N-acetylmuramate. ATP + UDP-N-acetylmuramate + L-Alanine <=> ADP + Orthophosphate + UDP-N-acetylmuramoyl-L-alanine (R03193, EC 6.3.2.8). Catalysed by UDP-N-acetylmuramate--alanine ligase: murC (CDHC04_1509).
* Carbamate <=> Carbamoyl phosphate. ATP + Carbamate <=> ADP + Carbamoyl phosphate (R01395, EC 6.3.5.5). Catalysed by carbamoyl-phosphate synthase large subunit: carB; carbamoyl-phosphate synthase small subunit: carA.
* D-Allose 6-phosphate <=> D-Allulose 6-phosphate (R09030, EC 5.3.1.6). Catalysed by ribose 5-phosphate isomerase B: rpi.
* L-Selenocysteine <=> L-Alanine + Hydrogen selenide. L-Selenocysteine + Reduced acceptor <=> Hydrogen selenide + L-Alanine + Acceptor (R03599, EC 4.4.1.16). Catalysed by cysteine desulfurase / selenocysteine lyase: sufS (CDHC04_1202).
* Glutaminyl-tRNA <=> L-Glutamyl-tRNA(Gln). Glutaminyl-tRNA + L-Glutamate + Orthophosphate + ADP <=> L-Glutamyl-tRNA(Gln) + L-Glutamine + ATP + H2O (R03905, EC 6.3.5.7). Catalysed by aspartyl-tRNA(Asn)/glutamyl-tRNA(Gln) amidotransferase subunit A: gatA (CDHC04_0996); aspartyl-tRNA(Asn)/glutamyl-tRNA(Gln) amidotransferase subunit B: gatB (CDHC04_1006); aspartyl-tRNA(Asn)/glutamyl-tRNA(Gln) amidotransferase subunit C: gatC (CDHC04_0995).
* GM3 <=> Lactosylceramide. Lactosylceramide + N-Acetylneuraminate <=> GM3 + H2O (R03491, EC 3.2.1.18). Catalysed by sialidase-1: CDHC04_0246, nanH.
* L-Selenocystathionine <=> Selenohomocysteine. L-Selenocystathionine + H2O <=> Selenohomocysteine + Ammonia + Pyruvate (R04941, EC 4.4.1.13). Catalysed by cysteine-S-conjugate beta-lyase: aecD.
* Selenohomocysteine <=> L-Selenomethionine. Selenohomocysteine + 5-Methyltetrahydropteroyltri-L-glutamate <=> L-Selenomethionine + Tetrahydropteroyltri-L-glutamate (R09365, EC 2.1.1.13). Catalysed by 5-methyltetrahydrofolate--homocysteine methyltransferase: metH.
* L-Selenomethionine <=> Selenomethionyl-tRNA(Met). ATP + L-Selenomethionine + tRNA(Met) <=> AMP + Diphosphate + Selenomethionyl-tRNA(Met) (R04773, EC 6.1.1.10). Catalysed by methionyl-tRNA synthetase: metS (CDHC04_0792).
* trans-3-Chloroallyl aldehyde <=> trans-3-Chloro-2-propene-1-ol. trans-3-Chloro-2-propene-1-ol + NAD+ <=> trans-3-Chloroallyl aldehyde + NADH + H+ (R05233, EC 1.1.1.1). Catalysed by alcohol dehydrogenase, propanol-preferring: adhA.
* cis-3-Chloroallyl aldehyde <=> cis-3-Chloro-2-propene-1-ol. cis-3-Chloro-2-propene-1-ol + NAD+ <=> cis-3-Chloroallyl aldehyde + NADH + H+ (R05234, EC 1.1.1.1). Catalysed by alcohol dehydrogenase, propanol-preferring: adhA.
* Cobalt-precorrin 3 <=> Cobalt-precorrin 4. Cobalt-precorrin 3 + S-Adenosyl-L-methionine <=> Cobalt-precorrin 4 + S-Adenosyl-L-homocysteine (R05809, EC 2.1.1.131). Catalysed by precorrin-2 C20-methyltransferase / precorrin-3B C17-methyltransferase: cobIJ.
* (S)-2-Aminobutanoate <=> 2-Oxobutanoate. (S)-2-Aminobutanoate + 2-Oxoglutarate <=> 2-Oxobutanoate + L-Glutamate (R10991, EC 2.6.1.42). Catalysed by branched-chain amino acid aminotransferase: ilvE.

[Other genes on the map]
* atpB (CDHC04_0960): F0F1 ATP synthase subunit [K02108]
* atpF (CDHC04_0962): F0F1 ATP synthase subunit [K02109]
* atpE (CDHC04_0961): F0F1 ATP synthase subunit [K02110]
* atpA (CDHC04_0964): F0F1 ATP synthase subunit alpha [K02111; EC 7.1.2.2, 7.2.2.1]
* atpD (CDHC04_0966): F0F1 ATP synthase subunit beta [K02112; EC 7.1.2.2, 7.2.2.1]
* atpH (CDHC04_0963): F0F1 ATP synthase subunit delta [K02113]
* atpC (CDHC04_0967): F0F1 ATP synthase subunit epsilon [K02114]
* atpG (CDHC04_0965): F0F1 ATP synthase subunit gamma [K02115]
* ctaD (CDHC04_1751): cytochrome [K02274; EC 7.1.1.9]
* ctaC (CDHC04_1541): cytochrome [K02275; EC 7.1.1.9]
* ctaE (CDHC04_1539): cytochrome [K02276; EC 7.1.1.9]
* CDHC04_0424: putative isomerase [K02564; EC 3.5.99.6]
* pbp2C (CDHC04_1516): putative penicillin-binding protein 2 [K03587; EC 3.4.16.4]
* ndh (CDHC04_1130): NADH dehydrogenase [K03885; EC 1.6.5.9]
* qcrC (CDHC04_1538): ubiquinol-cytochrome [K03889; EC 7.1.1.8]
* qcrA (CDHC04_1537): ubiquinol-cytochrome [K03890; EC 7.1.1.8]
* qcrB (CDHC04_1536): ubiquinol-cytochrome [K03891; EC 7.1.1.8]
* pbp2A (CDHC04_0045): putative secreted penicillin-binding protein 2 [K05364]
* dac1 (CDHC04_0544): D-alanyl-D-alanine carboxypeptidase [K07258; EC 3.4.16.4]
* CDHC04_1878: D-alanyl-D-alanine carboxypeptidase [K07259; EC 3.4.16.4, 3.4.21.-]
* CDHC04_1918: putative D-Ala D-Ala carboxypeptidase [K07259; EC 3.4.16.4, 3.4.21.-]
* aftA (CDHC04_0120): arabinofuranosyl transferase [K13686; EC 2.4.2.46]
* aftB (CDHC04_2111): arabinofuranosyltrasnferase [K13687; EC 2.4.2.-]
* CDHC04_0608: hypothetical protein [K22769; EC 1.14.19.-]
* CDHC04_0607: putative oxidoreductase [K22770]
* ctaF (CDHC04_1540): cytochrome [K27109; EC 7.1.1.9]
* lytR1 (CDHC04_0584): membrane-bound protein [K27775]

This pathway is Metabolic pathways - Corynebacterium diphtheriae HC04.
KEGG pathway cda01100

[Modules complete in this genome]
* Valine/isoleucine biosynthesis, pyruvate => valine / 2-oxobutanoate => isoleucine (M00019)
* Serine biosynthesis, glycerate-3P => serine (M00020)
* Cysteine biosynthesis, serine => cysteine (M00021)
* Shikimate pathway, phosphoenolpyruvate + erythrose-4P => chorismate (M00022)
* Tryptophan biosynthesis, chorismate => tryptophan (M00023)
* C10-C20 isoprenoid biosynthesis, bacteria (M00364)
* C10-C20 isoprenoid biosynthesis, archaea (M00365)
* Histidine biosynthesis, PRPP => histidine (M00026)
* Ornithine biosynthesis, glutamate => ornithine (M00028)
* De novo purine biosynthesis, PRPP + glutamine => IMP (M00048)
* Adenine ribonucleotide biosynthesis, IMP => ADP,ATP (M00049)
* Guanine ribonucleotide biosynthesis, IMP => GDP,GTP (M00050)
* Deoxyribonucleotide biosynthesis, ADP/GDP/CDP/UDP => dATP/dGTP/dCTP/dUTP (M00053)
* beta-Oxidation, acyl-CoA synthesis (M00086)
* C1-unit interconversion, prokaryotes (M00140)
* Citrate cycle, first carbon oxidation, oxaloacetate => 2-oxoglutarate (M00010)
* Citrate cycle, second carbon oxidation, 2-oxoglutarate => oxaloacetate (M00011)
* Glycolysis, core module involving three-carbon compounds (M00002)
* Gluconeogenesis, oxaloacetate => fructose-6P (M00003)
* Pentose phosphate pathway (Pentose phosphate cycle) (M00004)
* PRPP biosynthesis, ribose-5P => PRPP (M00005)
* Pentose phosphate pathway, oxidative phase, glucose-6P => ribulose-5P (M00006)
* Glycolysis (Embden-Meyerhof pathway), glucose => pyruvate (M00001)
* NAD biosynthesis, aspartate => quinolinate => NAD (M00115)
* Pentose phosphate pathway, non-oxidative phase, fructose-6P => ribose-5P (M00007)
* Citrate cycle (TCA cycle, Krebs cycle) (M00009)
* Proline biosynthesis, glutamate => proline (M00015)
* Lysine biosynthesis, succinyl-DAP pathway, aspartate => lysine (M00016)
* Threonine biosynthesis, aspartate => homoserine => threonine (M00018)
* Coenzyme A biosynthesis, pantothenate => CoA (M00120)
* Cobalamin biosynthesis, cobyrinate a,c-diamide => cobalamin (M00122)
* Biotin biosynthesis, pimeloyl-ACP/CoA => biotin (M00123)
* C5 isoprenoid biosynthesis, non-mevalonate pathway (M00096)
* Propanoyl-CoA metabolism, propanoyl-CoA => succinyl-CoA (M00741)
* Cytochrome bc1 complex respiratory unit (M00151)
* Cytochrome c oxidase, prokaryotes (M00155)
* UDP-Glc biosynthesis, Glc => UDP-Glc (M00549)
* Betaine biosynthesis, choline => betaine (M00555)
* Galactose degradation, Leloir pathway, galactose => alpha-D-glucose-1P (M00632)
* UDP-Gal biosynthesis, Gal => UDP-Gal (M00554)
* Isoleucine biosynthesis, threonine => 2-oxobutanoate => isoleucine (M00570)
* F-type ATPase, prokaryotes and chloroplasts (M00157)
* Biotin biosynthesis, BioW pathway, pimelate => pimeloyl-CoA => biotin (M00577)
* Phosphate acetyltransferase-acetate kinase pathway, acetyl-CoA => acetate (M00579)
* Leucine biosynthesis, 2-oxoisovalerate => 2-oxoisocaproate (M00432)
* Fatty acid biosynthesis, elongation (M00083)
* CAM (Crassulacean acid metabolism), dark (M00168)
* Pyruvate oxidation, pyruvate => acetyl-CoA (M00307)
* Arginine biosynthesis, ornithine => arginine (M00844)
* Glycogen degradation, glycogen => glucose-6P (M00855)
* dTDP-L-Rha biosynthesis, Glc-1P => dTDP-L-Rha (M00793)
* Lipoic acid biosynthesis, plants and bacteria, octanoyl-ACP => dihydrolipoyl-E2/H (M00881)
* Pyrimidine deoxyribonucleotide biosynthesis, UDP => dTTP (M00938)
* Heme biosynthesis, bacteria, glutamyl-tRNA => coproporphyrin III => heme (M00926)
* UDP-GlcNAc biosynthesis, prokaryotes, Fru-6P => UDP-GlcNAc (M00909)
* Pyridoxal phosphate biosynthesis, R5P + glyceraldehyde-3P + glutamine => pyridoxal-P (M00916)
* UDP-MurNAc biosynthesis, Fru-6P => UDP-MurNAc (M00995)
* Galactofuranan biosynthesis, decaprenyl phosphate + UDP-GlcNAc (+ dTDP-Rha/UDP-Galf) => GL-5 (M00888)
* Mycolic acid biosynthesis, meromycolic acid + alpha-carboxyacyl-CoA + trehalose => TMM => TDM/mAGP/GMM (M00887)
* UDP-Galf biosynthesis, UDP-Glc => UDP-Galf (M01004)
* GDP-Man biosynthesis, Fru-6P => GDP-Man (M01000)

[Related pathways]
* Glycolysis / Gluconeogenesis; Citrate cycle (TCA cycle); Pentose phosphate pathway; Pentose and glucuronate interconversions; Fructose and mannose metabolism; Galactose metabolism; Ascorbate and aldarate metabolism; Fatty acid biosynthesis; Fatty acid degradation; Mycolic acid biosynthesis; Ubiquinone and other terpenoid-quinone biosynthesis; Oxidative phosphorylation; Arginine biosynthesis; Purine metabolism; Pyrimidine metabolism; Alanine, aspartate and glutamate metabolism; Glycine, serine and threonine metabolism; Monobactam biosynthesis; Cysteine and methionine metabolism; Valine, leucine and isoleucine degradation; Valine, leucine and isoleucine biosynthesis; Lysine biosynthesis; Lysine degradation; Arginine and proline metabolism; Carbapenem biosynthesis; Histidine metabolism; Tyrosine metabolism; Phenylalanine metabolism; Tryptophan metabolism; Phenylalanine, tyrosine and tryptophan biosynthesis; Novobiocin biosynthesis; Taurine and hypotaurine metabolism; Selenocompound metabolism; Cyanoamino acid metabolism; D-Amino acid metabolism; Glutathione metabolism; Starch and sucrose metabolism; Other glycan degradation; Other types of O-glycan biosynthesis; Mannose type O-glycan biosynthesis; Amino sugar and nucleotide sugar metabolism; Streptomycin biosynthesis; Polyketide sugar unit biosynthesis; Acarbose and validamycin biosynthesis; O-Antigen nucleotide sugar biosynthesis; O-Antigen repeat unit biosynthesis; Exopolysaccharide biosynthesis; Peptidoglycan biosynthesis; Teichoic acid biosynthesis; Glycerolipid metabolism; Inositol phosphate metabolism; Glycerophospholipid metabolism; Arabinogalactan biosynthesis - Mycobacterium; Sphingolipid metabolism; Pyruvate metabolism; Chloroalkane and chloroalkene degradation; Naphthalene degradation; Glyoxylate and dicarboxylate metabolism; Nitrotoluene degradation; Propanoate metabolism; Butanoate metabolism; C5-Branched dibasic acid metabolism; One carbon pool by folate; Methane metabolism; Carbon fixation by Calvin cycle; Other carbon fixation pathways; Thiamine metabolism; Riboflavin metabolism; Vitamin B6 metabolism; Nicotinate and nicotinamide metabolism; Pantothenate and CoA biosynthesis; Biotin metabolism; Lipoic acid metabolism; Folate biosynthesis; Porphyrin metabolism; Terpenoid backbone biosynthesis; Nitrogen metabolism; Sulfur metabolism; Biosynthesis of unsaturated fatty acids; Biosynthesis of siderophore group nonribosomal peptides
